Methane metabolism - Polaromonas sp. Pch-P
KEGG pathway poo00680
Organism: Polaromonas sp. Pch-P (Prokaryotes > Bacteria > Betaproteobacteria > Polaromonas)
The steps and any description are KEGG's general ones. This genome's genes are matched to them by orthology.
Class: Metabolism > Energy metabolism

Methane is metabolized principally by methanotrophs and methanogens in the global carbon cycle. Methanotrophs consume methane as the only source of carbon, while methanogens produce methane as a metabolic byproduct. Methylotrophs, which are microorganisms that can obtain energy for growth by oxidizing one-carbon compounds, such as methanol and methane, are situated between methanotrophs and methanogens. Methanogens can obtain energy for growth by converting a limited number of substrates to methane under anaerobic conditions. Three types of methanogenic pathways are known: CO2 to methane, methanol to methane, and acetate to methane. Methanogens use 2-mercaptoethanesulfonate (CoM; coenzyme M) as the terminal methyl carrier in methanogenesis and have four enzymes for CoM biosynthesis. Coenzyme B-Coenzyme M heterodisulfide reductase (Hdr), requiring for the final reaction steps of methanogenic pathway, is divided into two types: cytoplasmic HdrABC in most methanogens and membrane-bound HdrED in Methanosarcina species. In methanotrophs and methyltrophs methane is oxidized to form formaldehyde, which is at the diverging point for further oxidation to CO2 for energy source and assimilation for biosynthesis. There are three pathways that convert formaldehyde to C2 or C3 compounds: serine pathway, ribulose monophosphate pathway, and xylulose monophosphate pathway. The first two pathways are found in prokaryotes and the third is found in yeast. As a special case of methylotrophs, various amines can be used as carbon sources in trimethylamine metabolism.

Serine biosynthesis, glycerate-3P => serine (module M00020, complete in this genome):
Step 1: 3-Phospho-D-glycerate => 3-Phosphonooxypyruvate. 3-Phospho-D-glycerate + NAD+ <=> 3-Phosphonooxypyruvate + NADH + H+ (R01513, EC 1.1.1.95). Catalysed by D-3-phosphoglycerate dehydrogenase / 2-oxoglutarate reductase: F7R28_05620, F7R28_12975, serA (F7R28_13610).
Step 2: 3-Phosphonooxypyruvate => O-Phospho-L-serine. O-Phospho-L-serine + 2-Oxoglutarate <=> 3-Phosphonooxypyruvate + L-Glutamate (R04173, EC 2.6.1.52). Catalysed by phosphoserine aminotransferase: serC (F7R28_09275).
Step 3: O-Phospho-L-serine => L-Serine. O-Phospho-L-serine + H2O <=> L-Serine + Orthophosphate (R00582, EC 3.1.3.3). Catalysed by phosphoserine phosphatase: serB (F7R28_11870).

Formaldehyde assimilation, serine pathway (module M00346, partly present):
Step 1: Glycine => L-Serine. 5,10-Methylenetetrahydrofolate + Glycine + H2O <=> Tetrahydrofolate + L-Serine (R00945, EC 2.1.2.1). Catalysed by glycine hydroxymethyltransferase: F7R28_10445.
Step 2: L-Serine => Hydroxypyruvate. L-Serine + Glyoxylate <=> Hydroxypyruvate + Glycine (R00588, EC 2.6.1.45). Catalysed by alanine-glyoxylate transaminase / serine-glyoxylate transaminase / serine-pyruvate transaminase: F7R28_03120, F7R28_15565.
Step 3: Hydroxypyruvate => D-Glycerate. Reaction R01388. No gene is listed for this step.
Step 4: D-Glycerate => 2-Phospho-D-glycerate. D-Glycerate + ATP <=> 2-Phospho-D-glycerate + ADP (R08572, EC 2.7.1.165). Catalysed by glycerate 2-kinase: F7R28_08190.
Step 5: 2-Phospho-D-glycerate <=> Phosphoenolpyruvate. 2-Phospho-D-glycerate <=> Phosphoenolpyruvate + H2O (R00658, EC 4.2.1.11). Catalysed by enolase 1/2/3: F7R28_16460.
Step 6: Phosphoenolpyruvate => Oxaloacetate. Orthophosphate + Oxaloacetate <=> H2O + Phosphoenolpyruvate + CO2 (R00345, EC 4.1.1.31). Catalysed by phosphoenolpyruvate carboxylase: F7R28_18535.
Step 7: Oxaloacetate => (S)-Malate. (S)-Malate + NAD+ <=> Oxaloacetate + NADH + H+ (R00342, EC 1.1.1.37). Catalysed by malate dehydrogenase: F7R28_18220.
Step 8: (S)-Malate => L-Malyl-CoA. Reaction R01256. No gene is listed for this step.
Step 9: L-Malyl-CoA => Glyoxylate. Reaction R00473. No gene is listed for this step.
Step 10: Glyoxylate => Glycine. Reaction R00588 (F7R28_03120, F7R28_15565), as in step 2 of module M00346.

Formaldehyde assimilation, xylulose monophosphate pathway (module M00344, partly present):
Step 1: Formaldehyde => Glycerone. Reaction R01440. No gene is listed for this step.
Step 2: Glycerone => Glycerone phosphate. Reaction R01011. No gene is listed for this step.
Step 3: Glycerone phosphate <=> D-Fructose 1,6-bisphosphate. D-Fructose 1,6-bisphosphate <=> Glycerone phosphate + D-Glyceraldehyde 3-phosphate (R01068, EC 4.1.2.13). Catalysed by fructose-bisphosphate aldolase, class II: F7R28_01385.
Step 4: D-Fructose 1,6-bisphosphate => D-Fructose 6-phosphate. D-Fructose 1,6-bisphosphate + H2O <=> D-Fructose 6-phosphate + Orthophosphate (R00762, EC 3.1.3.11). Catalysed by fructose-1,6-bisphosphatase I: F7R28_08465.

Further reactions:
  Acetate <=> Acetyl-CoA. ATP + Acetate + CoA <=> AMP + Diphosphate + Acetyl-CoA (R00235, EC 6.2.1.1). Catalysed by acetyl-CoA synthetase: F7R28_08510.
  (2R)-3-Sulfolactate => 3-Sulfopyruvate. (2R)-3-Sulfolactate + NAD+ <=> 3-Sulfopyruvate + NADH + H+ (R07136, EC 1.1.1.37). Catalysed by malate dehydrogenase: F7R28_18220.
  L-Serine => 5,10-Methylenetetrahydromethanopterin. L-Serine + 5,6,7,8-Tetrahydromethanopterin <=> 5,10-Methylenetetrahydromethanopterin + Glycine + H2O (R09099, EC 2.1.2.1). Catalysed by glycine hydroxymethyltransferase: F7R28_10445.
  2-Phospho-D-glycerate <=> 3-Phospho-D-glycerate (R01518, EC 5.4.2.11). Catalysed by 2,3-bisphosphoglycerate-dependent phosphoglycerate mutase: gpmA (F7R28_19835); 2,3-bisphosphoglycerate-dependent phosphoglycerate mutase: F7R28_21055.
  Formate => CO2. Formate + NAD+ <=> H+ + CO2 + NADH (R00519, EC 1.17.1.9). Catalysed by formate dehydrogenase major subunit: F7R28_11485, F7R28_19630, F7R28_19670; formate dehydrogenase iron-sulfur subunit: F7R28_19625, F7R28_19675; formate dehydrogenase subunit delta: F7R28_19660; formate dehydrogenase subunit gamma: F7R28_19615, F7R28_19680; formate dehydrogenase beta subunit: F7R28_11495.
  Pyruvate => Phosphoenolpyruvate. ATP + Pyruvate + H2O <=> AMP + Phosphoenolpyruvate + Orthophosphate (R00199, EC 2.7.9.2). Catalysed by pyruvate, water dikinase: ppsA (F7R28_15655).
  S-(Hydroxymethyl)glutathione => S-Formylglutathione. S-(Hydroxymethyl)glutathione + NAD+ <=> S-Formylglutathione + NADH + H+ (R06983, EC 1.1.1.284). Catalysed by S-(hydroxymethyl)glutathione dehydrogenase / alcohol dehydrogenase: F7R28_16200.
  S-Formylglutathione => Formate. S-Formylglutathione + H2O <=> Formate + Glutathione (R00527, EC 3.1.2.12). Catalysed by S-formylglutathione hydrolase: fghA (F7R28_16205).

Compounds on the reference map, across all species:
CO2; Pyruvate; Acetyl-CoA; Acetate; Oxaloacetate; Glycine; Glyoxylate; Formate; L-Serine; Formaldehyde; Phosphoenolpyruvate; L-Tyrosine; D-Fructose 6-phosphate; Tetrahydrofolate; Glycerone phosphate; D-Glyceraldehyde 3-phosphate; Methanol; 5,10-Methylenetetrahydrofolate; (S)-Malate; Hydroxypyruvate; Glycerone; 3-Phospho-D-glycerate; D-Ribulose 5-phosphate; Methylamine; Acetyl phosphate; D-Xylulose 5-phosphate; CO; D-Glycerate; 2-Oxoadipate; D-Fructose 1,6-bisphosphate; Tyramine; Dimethylamine; Trimethylamine; Sulfoacetaldehyde; 2-Phospho-D-glycerate; Methanofuran; Coenzyme F420; Formylmethanofuran; O-Phospho-L-serine; S-Formylglutathione; N-Methyl-L-glutamate; Reduced coenzyme F420; Trimethylamine N-oxide; 5,6,7,8-Tetrahydromethanopterin; 5-Formyl-5,6,7,8-tetrahydromethanopterin; Methane; 3-Phosphonooxypyruvate; Coenzyme M; 2-(Methylthio)ethanesulfonate; 5,10-Methenyltetrahydromethanopterin; L-Malyl-CoA; 5,10-Methylenetetrahydromethanopterin; 5-Methyl-5,6,7,8-tetrahydromethanopterin; Coenzyme B; 5-Amino-6-(1-D-ribitylamino)uracil; Coenzyme M 7-mercaptoheptanoylthreonine-phosphate heterodisulfide; 3-Sulfopyruvate; D-arabino-Hex-3-ulose 6-phosphate; (2R)-O-Phospho-3-sulfolactate; (2R)-3-Sulfolactate; S-(Hydroxymethyl)glutathione; (R)-(Homo)2-citrate; 2-Oxopimelate; 2-Oxosuberate; 7-Oxoheptanoic acid; 7-Mercaptoheptanoic acid; 7-Mercaptoheptanoylthreonine; (-)-threo-Iso(homo)2-citrate; (R)-(Homo)3-citrate; (-)-threo-Iso(homo)3-citrate; 5-Methyl-H4SPT; Tetrahydrosarcinapterin; Coenzyme F420-3; Coenzyme F420-1; Coenzyme F420-0; 7,8-Didemethyl-8-hydroxy-5-deazariboflavin; (2S)-Lactyl-2-diphospho-5'-guanosine; (2S)-2-Phospholactate; cis-(Homo)2-aconitate; cis-(Homo)3-aconitate; gamma-Glutamyltyramine; (5-Formylfuran-3-yl)methyl phosphate; [5-(Aminomethyl)furan-3-yl]methyl phosphate; [5-(Aminomethyl)furan-3-yl]methyl diphosphate; (4-{4-[2-(gamma-L-Glutamylamino)ethyl]phenoxymethyl}furan-2-yl)methanamine; 5-Amino-5-(4-hydroxybenzyl)-6-(D-ribitylimino)-5,6-dihydrouracil; Dehydro coenzyme F420-0; Enolpyruvoyl-2-diphospho-5'-guanosine

Modules complete in this genome:
  Serine biosynthesis, glycerate-3P => serine (M00020)

Related pathways:
  Glycolysis / Gluconeogenesis; Pentose phosphate pathway; Glycine, serine and threonine metabolism; Lysine biosynthesis; Glyoxylate and dicarboxylate metabolism; Other carbon fixation pathways; Riboflavin metabolism; Folate biosynthesis; Nitrogen metabolism; Sulfur metabolism
